Reactions with no subsystem in Saccharomyces cerevisiae S288C (part 97 of 120)
Subsystem of modelSCE_galactosidase (edkerk/pcSecYeastSpecies), a genome-scale metabolic model of Saccharomyces cerevisiae S288C. It holds 21264 reactions and 874 genes.

reaction | equation | compartment | EC | gene rule | PMID
r_YMR056C_peptide_translation | 1242 H2O + 621 ATP + 621 GTP + 27 Ala-tRNA(Ala) + 18 Arg-tRNA(Arg) + 7 Asn-tRNA(Asn) + 15 Asp-tRNA(Asp) + 3 Cys-tRNA(Cys) + 13 Gln-tRNA(Gln) + 8 Glu-tRNA(Glu) + 34 Gly-tRNA(Gly) + 3 His-tRNA(His) + 13 Ile-tRNA(Ile) + 37 Leu-tRNA(Leu) + 21 Lys-tRNA(Lys) + 10 Met-tRNA(Met) + 20 Phe-tRNA(Phe) + 5 Pro-tRNA(Pro) + 22 Ser-tRNA(Ser) + 19 Thr-tRNA(Thr) + 3 Trp-tRNA(Trp) + 15 Tyr-tRNA(Tyr) + 17 Val-tRNA(Val) → 1242 H+ + 1242 phosphate + 621 ADP + 621 GDP + 27 tRNA(Ala) + 18 tRNA(Arg) + 7 tRNA(Asn) + 15 tRNA(Asp) + 3 tRNA(Cys) + 13 tRNA(Gln) + 8 tRNA(Glu) + 34 tRNA(Gly) + 3 tRNA(His) + 13 tRNA(Ile) + 37 tRNA(Leu) + 21 tRNA(Lys) + 10 tRNA(Met) + 20 tRNA(Phe) + 5 tRNA(Pro) + 22 tRNA(Ser) + 19 tRNA(Thr) + 3 tRNA(Trp) + 15 tRNA(Tyr) + 17 tRNA(Val) + YMR056C_peptide | cytoplasm | - | - | -
r_YMR058W_peptide_translation | 2550 H2O + 1275 ATP + 1275 GTP + 31 Ala-tRNA(Ala) + 15 Arg-tRNA(Arg) + 45 Asn-tRNA(Asn) + 51 Asp-tRNA(Asp) + 6 Cys-tRNA(Cys) + 27 Gln-tRNA(Gln) + 35 Glu-tRNA(Glu) + 35 Gly-tRNA(Gly) + 25 His-tRNA(His) + 37 Ile-tRNA(Ile) + 52 Leu-tRNA(Leu) + 21 Lys-tRNA(Lys) + 22 Met-tRNA(Met) + 35 Phe-tRNA(Phe) + 28 Pro-tRNA(Pro) + 30 Ser-tRNA(Ser) + 58 Thr-tRNA(Thr) + 9 Trp-tRNA(Trp) + 28 Tyr-tRNA(Tyr) + 47 Val-tRNA(Val) → 2550 H+ + 2550 phosphate + 1275 ADP + 1275 GDP + 31 tRNA(Ala) + 15 tRNA(Arg) + 45 tRNA(Asn) + 51 tRNA(Asp) + 6 tRNA(Cys) + 27 tRNA(Gln) + 35 tRNA(Glu) + 35 tRNA(Gly) + 25 tRNA(His) + 37 tRNA(Ile) + 52 tRNA(Leu) + 21 tRNA(Lys) + 22 tRNA(Met) + 35 tRNA(Phe) + 28 tRNA(Pro) + 30 tRNA(Ser) + 58 tRNA(Thr) + 9 tRNA(Trp) + 28 tRNA(Tyr) + 47 tRNA(Val) + YMR058W_peptide | cytoplasm | - | - | -
r_YMR062C_peptide_translation | 1770 H2O + 885 ATP + 885 GTP + 34 Ala-tRNA(Ala) + 13 Arg-tRNA(Arg) + 29 Asn-tRNA(Asn) + 28 Asp-tRNA(Asp) + 7 Cys-tRNA(Cys) + 15 Gln-tRNA(Gln) + 20 Glu-tRNA(Glu) + 32 Gly-tRNA(Gly) + 2 His-tRNA(His) + 29 Ile-tRNA(Ile) + 41 Leu-tRNA(Leu) + 35 Lys-tRNA(Lys) + 13 Met-tRNA(Met) + 18 Phe-tRNA(Phe) + 10 Pro-tRNA(Pro) + 35 Ser-tRNA(Ser) + 37 Thr-tRNA(Thr) + 3 Trp-tRNA(Trp) + 8 Tyr-tRNA(Tyr) + 33 Val-tRNA(Val) → 1770 H+ + 1770 phosphate + 885 ADP + 885 GDP + 34 tRNA(Ala) + 13 tRNA(Arg) + 29 tRNA(Asn) + 28 tRNA(Asp) + 7 tRNA(Cys) + 15 tRNA(Gln) + 20 tRNA(Glu) + 32 tRNA(Gly) + 2 tRNA(His) + 29 tRNA(Ile) + 41 tRNA(Leu) + 35 tRNA(Lys) + 13 tRNA(Met) + 18 tRNA(Phe) + 10 tRNA(Pro) + 35 tRNA(Ser) + 37 tRNA(Thr) + 3 tRNA(Trp) + 8 tRNA(Tyr) + 33 tRNA(Val) + YMR062C_peptide | cytoplasm | - | - | -
r_YMR083W_peptide_translation | 1506 H2O + 753 ATP + 753 GTP + 31 Ala-tRNA(Ala) + 11 Arg-tRNA(Arg) + 12 Asn-tRNA(Asn) + 18 Asp-tRNA(Asp) + 7 Cys-tRNA(Cys) + 10 Gln-tRNA(Gln) + 20 Glu-tRNA(Glu) + 39 Gly-tRNA(Gly) + 9 His-tRNA(His) + 22 Ile-tRNA(Ile) + 33 Leu-tRNA(Leu) + 32 Lys-tRNA(Lys) + 6 Met-tRNA(Met) + 12 Phe-tRNA(Phe) + 16 Pro-tRNA(Pro) + 26 Ser-tRNA(Ser) + 19 Thr-tRNA(Thr) + 5 Trp-tRNA(Trp) + 12 Tyr-tRNA(Tyr) + 36 Val-tRNA(Val) → 1506 H+ + 1506 phosphate + 753 ADP + 753 GDP + 31 tRNA(Ala) + 11 tRNA(Arg) + 12 tRNA(Asn) + 18 tRNA(Asp) + 7 tRNA(Cys) + 10 tRNA(Gln) + 20 tRNA(Glu) + 39 tRNA(Gly) + 9 tRNA(His) + 22 tRNA(Ile) + 33 tRNA(Leu) + 32 tRNA(Lys) + 6 tRNA(Met) + 12 tRNA(Phe) + 16 tRNA(Pro) + 26 tRNA(Ser) + 19 tRNA(Thr) + 5 tRNA(Trp) + 12 tRNA(Tyr) + 36 tRNA(Val) + YMR083W_peptide | cytoplasm | - | - | -
r_YMR084W_peptide_translation | 1054 H2O + 527 ATP + 527 GTP + 12 Ala-tRNA(Ala) + 7 Arg-tRNA(Arg) + 18 Asn-tRNA(Asn) + 14 Asp-tRNA(Asp) + 7 Cys-tRNA(Cys) + 5 Gln-tRNA(Gln) + 19 Glu-tRNA(Glu) + 19 Gly-tRNA(Gly) + 10 His-tRNA(His) + 17 Ile-tRNA(Ile) + 29 Leu-tRNA(Leu) + 19 Lys-tRNA(Lys) + 4 Met-tRNA(Met) + 10 Phe-tRNA(Phe) + 9 Pro-tRNA(Pro) + 18 Ser-tRNA(Ser) + 16 Thr-tRNA(Thr) + 13 Tyr-tRNA(Tyr) + 17 Val-tRNA(Val) → 1054 H+ + 1054 phosphate + 527 ADP + 527 GDP + 12 tRNA(Ala) + 7 tRNA(Arg) + 18 tRNA(Asn) + 14 tRNA(Asp) + 7 tRNA(Cys) + 5 tRNA(Gln) + 19 tRNA(Glu) + 19 tRNA(Gly) + 10 tRNA(His) + 17 tRNA(Ile) + 29 tRNA(Leu) + 19 tRNA(Lys) + 4 tRNA(Met) + 10 tRNA(Phe) + 9 tRNA(Pro) + 18 tRNA(Ser) + 16 tRNA(Thr) + 13 tRNA(Tyr) + 17 tRNA(Val) + YMR084W_peptide | cytoplasm | - | - | -
r_YMR087W_peptide_translation | 1142 H2O + 571 ATP + 571 GTP + 14 Ala-tRNA(Ala) + 11 Arg-tRNA(Arg) + 14 Asn-tRNA(Asn) + 13 Asp-tRNA(Asp) + 8 Cys-tRNA(Cys) + 8 Gln-tRNA(Gln) + 14 Glu-tRNA(Glu) + 23 Gly-tRNA(Gly) + 12 His-tRNA(His) + 25 Ile-tRNA(Ile) + 29 Leu-tRNA(Leu) + 16 Lys-tRNA(Lys) + 11 Met-tRNA(Met) + 12 Phe-tRNA(Phe) + 17 Pro-tRNA(Pro) + 16 Ser-tRNA(Ser) + 11 Thr-tRNA(Thr) + 3 Trp-tRNA(Trp) + 14 Tyr-tRNA(Tyr) + 14 Val-tRNA(Val) → 1142 H+ + 1142 phosphate + 571 ADP + 571 GDP + 14 tRNA(Ala) + 11 tRNA(Arg) + 14 tRNA(Asn) + 13 tRNA(Asp) + 8 tRNA(Cys) + 8 tRNA(Gln) + 14 tRNA(Glu) + 23 tRNA(Gly) + 12 tRNA(His) + 25 tRNA(Ile) + 29 tRNA(Leu) + 16 tRNA(Lys) + 11 tRNA(Met) + 12 tRNA(Phe) + 17 tRNA(Pro) + 16 tRNA(Ser) + 11 tRNA(Thr) + 3 tRNA(Trp) + 14 tRNA(Tyr) + 14 tRNA(Val) + YMR087W_peptide | cytoplasm | - | - | -
r_YMR088C_peptide_translation | 2254 H2O + 1127 ATP + 1127 GTP + 35 Ala-tRNA(Ala) + 19 Arg-tRNA(Arg) + 23 Asn-tRNA(Asn) + 12 Asp-tRNA(Asp) + 9 Cys-tRNA(Cys) + 16 Gln-tRNA(Gln) + 21 Glu-tRNA(Glu) + 37 Gly-tRNA(Gly) + 6 His-tRNA(His) + 49 Ile-tRNA(Ile) + 78 Leu-tRNA(Leu) + 24 Lys-tRNA(Lys) + 11 Met-tRNA(Met) + 41 Phe-tRNA(Phe) + 19 Pro-tRNA(Pro) + 57 Ser-tRNA(Ser) + 33 Thr-tRNA(Thr) + 8 Trp-tRNA(Trp) + 26 Tyr-tRNA(Tyr) + 39 Val-tRNA(Val) → 2254 H+ + 2254 phosphate + 1127 ADP + 1127 GDP + 35 tRNA(Ala) + 19 tRNA(Arg) + 23 tRNA(Asn) + 12 tRNA(Asp) + 9 tRNA(Cys) + 16 tRNA(Gln) + 21 tRNA(Glu) + 37 tRNA(Gly) + 6 tRNA(His) + 49 tRNA(Ile) + 78 tRNA(Leu) + 24 tRNA(Lys) + 11 tRNA(Met) + 41 tRNA(Phe) + 19 tRNA(Pro) + 57 tRNA(Ser) + 33 tRNA(Thr) + 8 tRNA(Trp) + 26 tRNA(Tyr) + 39 tRNA(Val) + YMR088C_peptide | cytoplasm | - | - | -
r_YMR099C_peptide_translation | 1194 H2O + 597 ATP + 597 GTP + 14 Ala-tRNA(Ala) + 5 Arg-tRNA(Arg) + 12 Asn-tRNA(Asn) + 14 Asp-tRNA(Asp) + 2 Cys-tRNA(Cys) + 15 Gln-tRNA(Gln) + 24 Glu-tRNA(Glu) + 16 Gly-tRNA(Gly) + 9 His-tRNA(His) + 17 Ile-tRNA(Ile) + 31 Leu-tRNA(Leu) + 26 Lys-tRNA(Lys) + 7 Met-tRNA(Met) + 10 Phe-tRNA(Phe) + 17 Pro-tRNA(Pro) + 17 Ser-tRNA(Ser) + 21 Thr-tRNA(Thr) + 8 Trp-tRNA(Trp) + 12 Tyr-tRNA(Tyr) + 21 Val-tRNA(Val) → 1194 H+ + 1194 phosphate + 597 ADP + 597 GDP + 14 tRNA(Ala) + 5 tRNA(Arg) + 12 tRNA(Asn) + 14 tRNA(Asp) + 2 tRNA(Cys) + 15 tRNA(Gln) + 24 tRNA(Glu) + 16 tRNA(Gly) + 9 tRNA(His) + 17 tRNA(Ile) + 31 tRNA(Leu) + 26 tRNA(Lys) + 7 tRNA(Met) + 10 tRNA(Phe) + 17 tRNA(Pro) + 17 tRNA(Ser) + 21 tRNA(Thr) + 8 tRNA(Trp) + 12 tRNA(Tyr) + 21 tRNA(Val) + YMR099C_peptide | cytoplasm | - | - | -
r_YMR101C_peptide_translation | 1378 H2O + 689 ATP + 689 GTP + 13 Ala-tRNA(Ala) + 19 Arg-tRNA(Arg) + 17 Asn-tRNA(Asn) + 15 Asp-tRNA(Asp) + 5 Cys-tRNA(Cys) + 9 Gln-tRNA(Gln) + 20 Glu-tRNA(Glu) + 12 Gly-tRNA(Gly) + 9 His-tRNA(His) + 24 Ile-tRNA(Ile) + 33 Leu-tRNA(Leu) + 32 Lys-tRNA(Lys) + 15 Met-tRNA(Met) + 25 Phe-tRNA(Phe) + 14 Pro-tRNA(Pro) + 28 Ser-tRNA(Ser) + 16 Thr-tRNA(Thr) + 5 Trp-tRNA(Trp) + 12 Tyr-tRNA(Tyr) + 21 Val-tRNA(Val) → 1378 H+ + 1378 phosphate + 689 ADP + 689 GDP + 13 tRNA(Ala) + 19 tRNA(Arg) + 17 tRNA(Asn) + 15 tRNA(Asp) + 5 tRNA(Cys) + 9 tRNA(Gln) + 20 tRNA(Glu) + 12 tRNA(Gly) + 9 tRNA(His) + 24 tRNA(Ile) + 33 tRNA(Leu) + 32 tRNA(Lys) + 15 tRNA(Met) + 25 tRNA(Phe) + 14 tRNA(Pro) + 28 tRNA(Ser) + 16 tRNA(Thr) + 5 tRNA(Trp) + 12 tRNA(Tyr) + 21 tRNA(Val) + YMR101C_peptide | cytoplasm | - | - | -
r_YMR105C_peptide_translation | 2282 H2O + 1141 ATP + 1141 GTP + 39 Ala-tRNA(Ala) + 17 Arg-tRNA(Arg) + 28 Asn-tRNA(Asn) + 36 Asp-tRNA(Asp) + 6 Cys-tRNA(Cys) + 13 Gln-tRNA(Gln) + 35 Glu-tRNA(Glu) + 52 Gly-tRNA(Gly) + 11 His-tRNA(His) + 44 Ile-tRNA(Ile) + 38 Leu-tRNA(Leu) + 49 Lys-tRNA(Lys) + 9 Met-tRNA(Met) + 29 Phe-tRNA(Phe) + 27 Pro-tRNA(Pro) + 38 Ser-tRNA(Ser) + 33 Thr-tRNA(Thr) + 7 Trp-tRNA(Trp) + 27 Tyr-tRNA(Tyr) + 32 Val-tRNA(Val) → 2282 H+ + 2282 phosphate + 1141 ADP + 1141 GDP + 39 tRNA(Ala) + 17 tRNA(Arg) + 28 tRNA(Asn) + 36 tRNA(Asp) + 6 tRNA(Cys) + 13 tRNA(Gln) + 35 tRNA(Glu) + 52 tRNA(Gly) + 11 tRNA(His) + 44 tRNA(Ile) + 38 tRNA(Leu) + 49 tRNA(Lys) + 9 tRNA(Met) + 29 tRNA(Phe) + 27 tRNA(Pro) + 38 tRNA(Ser) + 33 tRNA(Thr) + 7 tRNA(Trp) + 27 tRNA(Tyr) + 32 tRNA(Val) + YMR105C_peptide | cytoplasm | - | - | -
r_YMR108W_peptide_translation | 2754 H2O + 1377 ATP + 1377 GTP + 65 Ala-tRNA(Ala) + 30 Arg-tRNA(Arg) + 30 Asn-tRNA(Asn) + 32 Asp-tRNA(Asp) + 3 Cys-tRNA(Cys) + 32 Gln-tRNA(Gln) + 39 Glu-tRNA(Glu) + 54 Gly-tRNA(Gly) + 16 His-tRNA(His) + 37 Ile-tRNA(Ile) + 52 Leu-tRNA(Leu) + 45 Lys-tRNA(Lys) + 22 Met-tRNA(Met) + 27 Phe-tRNA(Phe) + 44 Pro-tRNA(Pro) + 42 Ser-tRNA(Ser) + 43 Thr-tRNA(Thr) + 7 Trp-tRNA(Trp) + 14 Tyr-tRNA(Tyr) + 54 Val-tRNA(Val) → 2754 H+ + 2754 phosphate + 1377 ADP + 1377 GDP + 65 tRNA(Ala) + 30 tRNA(Arg) + 30 tRNA(Asn) + 32 tRNA(Asp) + 3 tRNA(Cys) + 32 tRNA(Gln) + 39 tRNA(Glu) + 54 tRNA(Gly) + 16 tRNA(His) + 37 tRNA(Ile) + 52 tRNA(Leu) + 45 tRNA(Lys) + 22 tRNA(Met) + 27 tRNA(Phe) + 44 tRNA(Pro) + 42 tRNA(Ser) + 43 tRNA(Thr) + 7 tRNA(Trp) + 14 tRNA(Tyr) + 54 tRNA(Val) + YMR108W_peptide | cytoplasm | - | - | -
r_YMR110C_peptide_translation | 2134 H2O + 1067 ATP + 1067 GTP + 29 Ala-tRNA(Ala) + 20 Arg-tRNA(Arg) + 29 Asn-tRNA(Asn) + 28 Asp-tRNA(Asp) + 7 Cys-tRNA(Cys) + 13 Gln-tRNA(Gln) + 34 Glu-tRNA(Glu) + 30 Gly-tRNA(Gly) + 11 His-tRNA(His) + 48 Ile-tRNA(Ile) + 48 Leu-tRNA(Leu) + 38 Lys-tRNA(Lys) + 10 Met-tRNA(Met) + 32 Phe-tRNA(Phe) + 31 Pro-tRNA(Pro) + 39 Ser-tRNA(Ser) + 31 Thr-tRNA(Thr) + 4 Trp-tRNA(Trp) + 20 Tyr-tRNA(Tyr) + 31 Val-tRNA(Val) → 2134 H+ + 2134 phosphate + 1067 ADP + 1067 GDP + 29 tRNA(Ala) + 20 tRNA(Arg) + 29 tRNA(Asn) + 28 tRNA(Asp) + 7 tRNA(Cys) + 13 tRNA(Gln) + 34 tRNA(Glu) + 30 tRNA(Gly) + 11 tRNA(His) + 48 tRNA(Ile) + 48 tRNA(Leu) + 38 tRNA(Lys) + 10 tRNA(Met) + 32 tRNA(Phe) + 31 tRNA(Pro) + 39 tRNA(Ser) + 31 tRNA(Thr) + 4 tRNA(Trp) + 20 tRNA(Tyr) + 31 tRNA(Val) + YMR110C_peptide | cytoplasm | - | - | -
r_YMR113W_peptide_translation | 1714 H2O + 857 ATP + 857 GTP + 19 Ala-tRNA(Ala) + 19 Arg-tRNA(Arg) + 28 Asn-tRNA(Asn) + 19 Asp-tRNA(Asp) + 11 Cys-tRNA(Cys) + 17 Gln-tRNA(Gln) + 27 Glu-tRNA(Glu) + 29 Gly-tRNA(Gly) + 13 His-tRNA(His) + 31 Ile-tRNA(Ile) + 53 Leu-tRNA(Leu) + 23 Lys-tRNA(Lys) + 10 Met-tRNA(Met) + 12 Phe-tRNA(Phe) + 17 Pro-tRNA(Pro) + 25 Ser-tRNA(Ser) + 27 Thr-tRNA(Thr) + 4 Trp-tRNA(Trp) + 13 Tyr-tRNA(Tyr) + 31 Val-tRNA(Val) → 1714 H+ + 1714 phosphate + 857 ADP + 857 GDP + 19 tRNA(Ala) + 19 tRNA(Arg) + 28 tRNA(Asn) + 19 tRNA(Asp) + 11 tRNA(Cys) + 17 tRNA(Gln) + 27 tRNA(Glu) + 29 tRNA(Gly) + 13 tRNA(His) + 31 tRNA(Ile) + 53 tRNA(Leu) + 23 tRNA(Lys) + 10 tRNA(Met) + 12 tRNA(Phe) + 17 tRNA(Pro) + 25 tRNA(Ser) + 27 tRNA(Thr) + 4 tRNA(Trp) + 13 tRNA(Tyr) + 31 tRNA(Val) + YMR113W_peptide | cytoplasm | - | - | -
r_YMR120C_peptide_translation | 2374 H2O + 1187 ATP + 1187 GTP + 61 Ala-tRNA(Ala) + 28 Arg-tRNA(Arg) + 24 Asn-tRNA(Asn) + 35 Asp-tRNA(Asp) + 6 Cys-tRNA(Cys) + 22 Gln-tRNA(Gln) + 38 Glu-tRNA(Glu) + 35 Gly-tRNA(Gly) + 12 His-tRNA(His) + 41 Ile-tRNA(Ile) + 49 Leu-tRNA(Leu) + 39 Lys-tRNA(Lys) + 7 Met-tRNA(Met) + 21 Phe-tRNA(Phe) + 31 Pro-tRNA(Pro) + 45 Ser-tRNA(Ser) + 24 Thr-tRNA(Thr) + 6 Trp-tRNA(Trp) + 22 Tyr-tRNA(Tyr) + 47 Val-tRNA(Val) → 2374 H+ + 2374 phosphate + 1187 ADP + 1187 GDP + 61 tRNA(Ala) + 28 tRNA(Arg) + 24 tRNA(Asn) + 35 tRNA(Asp) + 6 tRNA(Cys) + 22 tRNA(Gln) + 38 tRNA(Glu) + 35 tRNA(Gly) + 12 tRNA(His) + 41 tRNA(Ile) + 49 tRNA(Leu) + 39 tRNA(Lys) + 7 tRNA(Met) + 21 tRNA(Phe) + 31 tRNA(Pro) + 45 tRNA(Ser) + 24 tRNA(Thr) + 6 tRNA(Trp) + 22 tRNA(Tyr) + 47 tRNA(Val) + YMR120C_peptide | cytoplasm | - | - | -
r_YMR145C_peptide_translation | 2246 H2O + 1123 ATP + 1123 GTP + 47 Ala-tRNA(Ala) + 25 Arg-tRNA(Arg) + 22 Asn-tRNA(Asn) + 32 Asp-tRNA(Asp) + 2 Cys-tRNA(Cys) + 19 Gln-tRNA(Gln) + 29 Glu-tRNA(Glu) + 33 Gly-tRNA(Gly) + 7 His-tRNA(His) + 26 Ile-tRNA(Ile) + 59 Leu-tRNA(Leu) + 51 Lys-tRNA(Lys) + 11 Met-tRNA(Met) + 24 Phe-tRNA(Phe) + 21 Pro-tRNA(Pro) + 43 Ser-tRNA(Ser) + 32 Thr-tRNA(Thr) + 7 Trp-tRNA(Trp) + 27 Tyr-tRNA(Tyr) + 44 Val-tRNA(Val) → 2246 H+ + 2246 phosphate + 1123 ADP + 1123 GDP + 47 tRNA(Ala) + 25 tRNA(Arg) + 22 tRNA(Asn) + 32 tRNA(Asp) + 2 tRNA(Cys) + 19 tRNA(Gln) + 29 tRNA(Glu) + 33 tRNA(Gly) + 7 tRNA(His) + 26 tRNA(Ile) + 59 tRNA(Leu) + 51 tRNA(Lys) + 11 tRNA(Met) + 24 tRNA(Phe) + 21 tRNA(Pro) + 43 tRNA(Ser) + 32 tRNA(Thr) + 7 tRNA(Trp) + 27 tRNA(Tyr) + 44 tRNA(Val) + YMR145C_peptide | cytoplasm | - | - | -
r_YMR162C_peptide_translation | 6630 H2O + 3315 ATP + 3315 GTP + 85 Ala-tRNA(Ala) + 83 Arg-tRNA(Arg) + 104 Asn-tRNA(Asn) + 109 Asp-tRNA(Asp) + 21 Cys-tRNA(Cys) + 56 Gln-tRNA(Gln) + 97 Glu-tRNA(Glu) + 83 Gly-tRNA(Gly) + 33 His-tRNA(His) + 121 Ile-tRNA(Ile) + 152 Leu-tRNA(Leu) + 111 Lys-tRNA(Lys) + 50 Met-tRNA(Met) + 70 Phe-tRNA(Phe) + 55 Pro-tRNA(Pro) + 147 Ser-tRNA(Ser) + 106 Thr-tRNA(Thr) + 21 Trp-tRNA(Trp) + 62 Tyr-tRNA(Tyr) + 91 Val-tRNA(Val) → 6630 H+ + 6630 phosphate + 3315 ADP + 3315 GDP + 85 tRNA(Ala) + 83 tRNA(Arg) + 104 tRNA(Asn) + 109 tRNA(Asp) + 21 tRNA(Cys) + 56 tRNA(Gln) + 97 tRNA(Glu) + 83 tRNA(Gly) + 33 tRNA(His) + 121 tRNA(Ile) + 152 tRNA(Leu) + 111 tRNA(Lys) + 50 tRNA(Met) + 70 tRNA(Phe) + 55 tRNA(Pro) + 147 tRNA(Ser) + 106 tRNA(Thr) + 21 tRNA(Trp) + 62 tRNA(Tyr) + 91 tRNA(Val) + YMR162C_peptide | cytoplasm | - | - | -
r_YMR165C_peptide_translation | 3454 H2O + 1727 ATP + 1727 GTP + 34 Ala-tRNA(Ala) + 38 Arg-tRNA(Arg) + 55 Asn-tRNA(Asn) + 77 Asp-tRNA(Asp) + 3 Cys-tRNA(Cys) + 22 Gln-tRNA(Gln) + 63 Glu-tRNA(Glu) + 53 Gly-tRNA(Gly) + 14 His-tRNA(His) + 45 Ile-tRNA(Ile) + 69 Leu-tRNA(Leu) + 60 Lys-tRNA(Lys) + 17 Met-tRNA(Met) + 30 Phe-tRNA(Phe) + 41 Pro-tRNA(Pro) + 111 Ser-tRNA(Ser) + 60 Thr-tRNA(Thr) + 5 Trp-tRNA(Trp) + 16 Tyr-tRNA(Tyr) + 50 Val-tRNA(Val) → 3454 H+ + 3454 phosphate + 1727 ADP + 1727 GDP + 34 tRNA(Ala) + 38 tRNA(Arg) + 55 tRNA(Asn) + 77 tRNA(Asp) + 3 tRNA(Cys) + 22 tRNA(Gln) + 63 tRNA(Glu) + 53 tRNA(Gly) + 14 tRNA(His) + 45 tRNA(Ile) + 69 tRNA(Leu) + 60 tRNA(Lys) + 17 tRNA(Met) + 30 tRNA(Phe) + 41 tRNA(Pro) + 111 tRNA(Ser) + 60 tRNA(Thr) + 5 tRNA(Trp) + 16 tRNA(Tyr) + 50 tRNA(Val) + YMR165C_peptide | cytoplasm | - | - | -
r_YMR169C_peptide_translation | 2030 H2O + 1015 ATP + 1015 GTP + 43 Ala-tRNA(Ala) + 10 Arg-tRNA(Arg) + 22 Asn-tRNA(Asn) + 32 Asp-tRNA(Asp) + 6 Cys-tRNA(Cys) + 17 Gln-tRNA(Gln) + 30 Glu-tRNA(Glu) + 39 Gly-tRNA(Gly) + 4 His-tRNA(His) + 35 Ile-tRNA(Ile) + 37 Leu-tRNA(Leu) + 46 Lys-tRNA(Lys) + 9 Met-tRNA(Met) + 29 Phe-tRNA(Phe) + 24 Pro-tRNA(Pro) + 33 Ser-tRNA(Ser) + 33 Thr-tRNA(Thr) + 5 Trp-tRNA(Trp) + 16 Tyr-tRNA(Tyr) + 37 Val-tRNA(Val) → 2030 H+ + 2030 phosphate + 1015 ADP + 1015 GDP + 43 tRNA(Ala) + 10 tRNA(Arg) + 22 tRNA(Asn) + 32 tRNA(Asp) + 6 tRNA(Cys) + 17 tRNA(Gln) + 30 tRNA(Glu) + 39 tRNA(Gly) + 4 tRNA(His) + 35 tRNA(Ile) + 37 tRNA(Leu) + 46 tRNA(Lys) + 9 tRNA(Met) + 29 tRNA(Phe) + 24 tRNA(Pro) + 33 tRNA(Ser) + 33 tRNA(Thr) + 5 tRNA(Trp) + 16 tRNA(Tyr) + 37 tRNA(Val) + YMR169C_peptide | cytoplasm | - | - | -
r_YMR170C_peptide_translation | 2030 H2O + 1015 ATP + 1015 GTP + 46 Ala-tRNA(Ala) + 9 Arg-tRNA(Arg) + 22 Asn-tRNA(Asn) + 34 Asp-tRNA(Asp) + 6 Cys-tRNA(Cys) + 19 Gln-tRNA(Gln) + 25 Glu-tRNA(Glu) + 39 Gly-tRNA(Gly) + 4 His-tRNA(His) + 33 Ile-tRNA(Ile) + 41 Leu-tRNA(Leu) + 43 Lys-tRNA(Lys) + 7 Met-tRNA(Met) + 29 Phe-tRNA(Phe) + 24 Pro-tRNA(Pro) + 35 Ser-tRNA(Ser) + 33 Thr-tRNA(Thr) + 6 Trp-tRNA(Trp) + 17 Tyr-tRNA(Tyr) + 35 Val-tRNA(Val) → 2030 H+ + 2030 phosphate + 1015 ADP + 1015 GDP + 46 tRNA(Ala) + 9 tRNA(Arg) + 22 tRNA(Asn) + 34 tRNA(Asp) + 6 tRNA(Cys) + 19 tRNA(Gln) + 25 tRNA(Glu) + 39 tRNA(Gly) + 4 tRNA(His) + 33 tRNA(Ile) + 41 tRNA(Leu) + 43 tRNA(Lys) + 7 tRNA(Met) + 29 tRNA(Phe) + 24 tRNA(Pro) + 35 tRNA(Ser) + 33 tRNA(Thr) + 6 tRNA(Trp) + 17 tRNA(Tyr) + 35 tRNA(Val) + YMR170C_peptide | cytoplasm | - | - | -
r_YMR189W_peptide_translation | 4142 H2O + 2071 ATP + 2071 GTP + 74 Ala-tRNA(Ala) + 42 Arg-tRNA(Arg) + 53 Asn-tRNA(Asn) + 54 Asp-tRNA(Asp) + 17 Cys-tRNA(Cys) + 35 Gln-tRNA(Gln) + 55 Glu-tRNA(Glu) + 62 Gly-tRNA(Gly) + 34 His-tRNA(His) + 68 Ile-tRNA(Ile) + 116 Leu-tRNA(Leu) + 63 Lys-tRNA(Lys) + 28 Met-tRNA(Met) + 35 Phe-tRNA(Phe) + 57 Pro-tRNA(Pro) + 86 Ser-tRNA(Ser) + 61 Thr-tRNA(Thr) + 5 Trp-tRNA(Trp) + 34 Tyr-tRNA(Tyr) + 56 Val-tRNA(Val) → 4142 H+ + 4142 phosphate + 2071 ADP + 2071 GDP + 74 tRNA(Ala) + 42 tRNA(Arg) + 53 tRNA(Asn) + 54 tRNA(Asp) + 17 tRNA(Cys) + 35 tRNA(Gln) + 55 tRNA(Glu) + 62 tRNA(Gly) + 34 tRNA(His) + 68 tRNA(Ile) + 116 tRNA(Leu) + 63 tRNA(Lys) + 28 tRNA(Met) + 35 tRNA(Phe) + 57 tRNA(Pro) + 86 tRNA(Ser) + 61 tRNA(Thr) + 5 tRNA(Trp) + 34 tRNA(Tyr) + 56 tRNA(Val) + YMR189W_peptide | cytoplasm | - | - | -
r_YMR202W_peptide_translation | 894 H2O + 447 ATP + 447 GTP + 17 Ala-tRNA(Ala) + 4 Arg-tRNA(Arg) + 10 Asn-tRNA(Asn) + 10 Asp-tRNA(Asp) + 2 Cys-tRNA(Cys) + 6 Gln-tRNA(Gln) + 11 Glu-tRNA(Glu) + 19 Gly-tRNA(Gly) + 8 His-tRNA(His) + 11 Ile-tRNA(Ile) + 27 Leu-tRNA(Leu) + 10 Lys-tRNA(Lys) + 10 Met-tRNA(Met) + 13 Phe-tRNA(Phe) + 8 Pro-tRNA(Pro) + 10 Ser-tRNA(Ser) + 18 Thr-tRNA(Thr) + 3 Trp-tRNA(Trp) + 14 Tyr-tRNA(Tyr) + 12 Val-tRNA(Val) → 894 H+ + 894 phosphate + 447 ADP + 447 GDP + 17 tRNA(Ala) + 4 tRNA(Arg) + 10 tRNA(Asn) + 10 tRNA(Asp) + 2 tRNA(Cys) + 6 tRNA(Gln) + 11 tRNA(Glu) + 19 tRNA(Gly) + 8 tRNA(His) + 11 tRNA(Ile) + 27 tRNA(Leu) + 10 tRNA(Lys) + 10 tRNA(Met) + 13 tRNA(Phe) + 8 tRNA(Pro) + 10 tRNA(Ser) + 18 tRNA(Thr) + 3 tRNA(Trp) + 14 tRNA(Tyr) + 12 tRNA(Val) + YMR202W_peptide | cytoplasm | - | - | -
r_YMR205C_peptide_translation | 3842 H2O + 1921 ATP + 1921 GTP + 99 Ala-tRNA(Ala) + 52 Arg-tRNA(Arg) + 43 Asn-tRNA(Asn) + 50 Asp-tRNA(Asp) + 11 Cys-tRNA(Cys) + 27 Gln-tRNA(Gln) + 60 Glu-tRNA(Glu) + 70 Gly-tRNA(Gly) + 19 His-tRNA(His) + 56 Ile-tRNA(Ile) + 77 Leu-tRNA(Leu) + 50 Lys-tRNA(Lys) + 25 Met-tRNA(Met) + 26 Phe-tRNA(Phe) + 42 Pro-tRNA(Pro) + 77 Ser-tRNA(Ser) + 64 Thr-tRNA(Thr) + 10 Trp-tRNA(Trp) + 34 Tyr-tRNA(Tyr) + 68 Val-tRNA(Val) → 3842 H+ + 3842 phosphate + 1921 ADP + 1921 GDP + 99 tRNA(Ala) + 52 tRNA(Arg) + 43 tRNA(Asn) + 50 tRNA(Asp) + 11 tRNA(Cys) + 27 tRNA(Gln) + 60 tRNA(Glu) + 70 tRNA(Gly) + 19 tRNA(His) + 56 tRNA(Ile) + 77 tRNA(Leu) + 50 tRNA(Lys) + 25 tRNA(Met) + 26 tRNA(Phe) + 42 tRNA(Pro) + 77 tRNA(Ser) + 64 tRNA(Thr) + 10 tRNA(Trp) + 34 tRNA(Tyr) + 68 tRNA(Val) + YMR205C_peptide | cytoplasm | - | - | -
r_YMR207C_peptide_translation | 8498 H2O + 4249 ATP + 4249 GTP + 109 Ala-tRNA(Ala) + 119 Arg-tRNA(Arg) + 117 Asn-tRNA(Asn) + 118 Asp-tRNA(Asp) + 21 Cys-tRNA(Cys) + 74 Gln-tRNA(Gln) + 149 Glu-tRNA(Glu) + 125 Gly-tRNA(Gly) + 43 His-tRNA(His) + 178 Ile-tRNA(Ile) + 209 Leu-tRNA(Leu) + 155 Lys-tRNA(Lys) + 45 Met-tRNA(Met) + 85 Phe-tRNA(Phe) + 92 Pro-tRNA(Pro) + 159 Ser-tRNA(Ser) + 94 Thr-tRNA(Thr) + 25 Trp-tRNA(Trp) + 81 Tyr-tRNA(Tyr) + 126 Val-tRNA(Val) → 8498 H+ + 8498 phosphate + 4249 ADP + 4249 GDP + 109 tRNA(Ala) + 119 tRNA(Arg) + 117 tRNA(Asn) + 118 tRNA(Asp) + 21 tRNA(Cys) + 74 tRNA(Gln) + 149 tRNA(Glu) + 125 tRNA(Gly) + 43 tRNA(His) + 178 tRNA(Ile) + 209 tRNA(Leu) + 155 tRNA(Lys) + 45 tRNA(Met) + 85 tRNA(Phe) + 92 tRNA(Pro) + 159 tRNA(Ser) + 94 tRNA(Thr) + 25 tRNA(Trp) + 81 tRNA(Tyr) + 126 tRNA(Val) + YMR207C_peptide | cytoplasm | - | - | -
r_YMR208W_peptide_translation | 1778 H2O + 889 ATP + 889 GTP + 31 Ala-tRNA(Ala) + 9 Arg-tRNA(Arg) + 24 Asn-tRNA(Asn) + 27 Asp-tRNA(Asp) + 9 Cys-tRNA(Cys) + 15 Gln-tRNA(Gln) + 24 Glu-tRNA(Glu) + 30 Gly-tRNA(Gly) + 10 His-tRNA(His) + 30 Ile-tRNA(Ile) + 61 Leu-tRNA(Leu) + 30 Lys-tRNA(Lys) + 8 Met-tRNA(Met) + 21 Phe-tRNA(Phe) + 17 Pro-tRNA(Pro) + 38 Ser-tRNA(Ser) + 29 Thr-tRNA(Thr) + 3 Trp-tRNA(Trp) + 9 Tyr-tRNA(Tyr) + 19 Val-tRNA(Val) → 1778 H+ + 1778 phosphate + 889 ADP + 889 GDP + 31 tRNA(Ala) + 9 tRNA(Arg) + 24 tRNA(Asn) + 27 tRNA(Asp) + 9 tRNA(Cys) + 15 tRNA(Gln) + 24 tRNA(Glu) + 30 tRNA(Gly) + 10 tRNA(His) + 30 tRNA(Ile) + 61 tRNA(Leu) + 30 tRNA(Lys) + 8 tRNA(Met) + 21 tRNA(Phe) + 17 tRNA(Pro) + 38 tRNA(Ser) + 29 tRNA(Thr) + 3 tRNA(Trp) + 9 tRNA(Tyr) + 19 tRNA(Val) + YMR208W_peptide | cytoplasm | - | - | -
r_YMR210W_peptide_translation | 1802 H2O + 901 ATP + 901 GTP + 21 Ala-tRNA(Ala) + 29 Arg-tRNA(Arg) + 28 Asn-tRNA(Asn) + 27 Asp-tRNA(Asp) + 7 Cys-tRNA(Cys) + 8 Gln-tRNA(Gln) + 27 Glu-tRNA(Glu) + 30 Gly-tRNA(Gly) + 12 His-tRNA(His) + 29 Ile-tRNA(Ile) + 39 Leu-tRNA(Leu) + 30 Lys-tRNA(Lys) + 10 Met-tRNA(Met) + 22 Phe-tRNA(Phe) + 28 Pro-tRNA(Pro) + 25 Ser-tRNA(Ser) + 28 Thr-tRNA(Thr) + 3 Trp-tRNA(Trp) + 25 Tyr-tRNA(Tyr) + 22 Val-tRNA(Val) → 1802 H+ + 1802 phosphate + 901 ADP + 901 GDP + 21 tRNA(Ala) + 29 tRNA(Arg) + 28 tRNA(Asn) + 27 tRNA(Asp) + 7 tRNA(Cys) + 8 tRNA(Gln) + 27 tRNA(Glu) + 30 tRNA(Gly) + 12 tRNA(His) + 29 tRNA(Ile) + 39 tRNA(Leu) + 30 tRNA(Lys) + 10 tRNA(Met) + 22 tRNA(Phe) + 28 tRNA(Pro) + 25 tRNA(Ser) + 28 tRNA(Thr) + 3 tRNA(Trp) + 25 tRNA(Tyr) + 22 tRNA(Val) + YMR210W_peptide | cytoplasm | - | - | -
r_YMR217W_peptide_translation | 2106 H2O + 1053 ATP + 1053 GTP + 32 Ala-tRNA(Ala) + 20 Arg-tRNA(Arg) + 21 Asn-tRNA(Asn) + 29 Asp-tRNA(Asp) + 5 Cys-tRNA(Cys) + 16 Gln-tRNA(Gln) + 38 Glu-tRNA(Glu) + 43 Gly-tRNA(Gly) + 17 His-tRNA(His) + 42 Ile-tRNA(Ile) + 46 Leu-tRNA(Leu) + 38 Lys-tRNA(Lys) + 13 Met-tRNA(Met) + 21 Phe-tRNA(Phe) + 24 Pro-tRNA(Pro) + 26 Ser-tRNA(Ser) + 32 Thr-tRNA(Thr) + 7 Trp-tRNA(Trp) + 14 Tyr-tRNA(Tyr) + 42 Val-tRNA(Val) → 2106 H+ + 2106 phosphate + 1053 ADP + 1053 GDP + 32 tRNA(Ala) + 20 tRNA(Arg) + 21 tRNA(Asn) + 29 tRNA(Asp) + 5 tRNA(Cys) + 16 tRNA(Gln) + 38 tRNA(Glu) + 43 tRNA(Gly) + 17 tRNA(His) + 42 tRNA(Ile) + 46 tRNA(Leu) + 38 tRNA(Lys) + 13 tRNA(Met) + 21 tRNA(Phe) + 24 tRNA(Pro) + 26 tRNA(Ser) + 32 tRNA(Thr) + 7 tRNA(Trp) + 14 tRNA(Tyr) + 42 tRNA(Val) + YMR217W_peptide | cytoplasm | - | - | -
r_YMR220W_peptide_translation | 1810 H2O + 905 ATP + 905 GTP + 33 Ala-tRNA(Ala) + 22 Arg-tRNA(Arg) + 17 Asn-tRNA(Asn) + 36 Asp-tRNA(Asp) + 6 Cys-tRNA(Cys) + 15 Gln-tRNA(Gln) + 25 Glu-tRNA(Glu) + 30 Gly-tRNA(Gly) + 15 His-tRNA(His) + 25 Ile-tRNA(Ile) + 38 Leu-tRNA(Leu) + 31 Lys-tRNA(Lys) + 7 Met-tRNA(Met) + 19 Phe-tRNA(Phe) + 17 Pro-tRNA(Pro) + 38 Ser-tRNA(Ser) + 23 Thr-tRNA(Thr) + 6 Trp-tRNA(Trp) + 17 Tyr-tRNA(Tyr) + 32 Val-tRNA(Val) → 1810 H+ + 1810 phosphate + 905 ADP + 905 GDP + 33 tRNA(Ala) + 22 tRNA(Arg) + 17 tRNA(Asn) + 36 tRNA(Asp) + 6 tRNA(Cys) + 15 tRNA(Gln) + 25 tRNA(Glu) + 30 tRNA(Gly) + 15 tRNA(His) + 25 tRNA(Ile) + 38 tRNA(Leu) + 31 tRNA(Lys) + 7 tRNA(Met) + 19 tRNA(Phe) + 17 tRNA(Pro) + 38 tRNA(Ser) + 23 tRNA(Thr) + 6 tRNA(Trp) + 17 tRNA(Tyr) + 32 tRNA(Val) + YMR220W_peptide | cytoplasm | - | - | -
r_YMR226C_peptide_translation | 1074 H2O + 537 ATP + 537 GTP + 31 Ala-tRNA(Ala) + 12 Arg-tRNA(Arg) + 14 Asn-tRNA(Asn) + 17 Asp-tRNA(Asp) + Cys-tRNA(Cys) + 12 Gln-tRNA(Gln) + 16 Glu-tRNA(Glu) + 16 Gly-tRNA(Gly) + 3 His-tRNA(His) + 25 Ile-tRNA(Ile) + 24 Leu-tRNA(Leu) + 20 Lys-tRNA(Lys) + 4 Met-tRNA(Met) + 10 Phe-tRNA(Phe) + 9 Pro-tRNA(Pro) + 12 Ser-tRNA(Ser) + 19 Thr-tRNA(Thr) + 6 Tyr-tRNA(Tyr) + 17 Val-tRNA(Val) → 1074 H+ + 1074 phosphate + 537 ADP + 537 GDP + 31 tRNA(Ala) + 12 tRNA(Arg) + 14 tRNA(Asn) + 17 tRNA(Asp) + tRNA(Cys) + 12 tRNA(Gln) + 16 tRNA(Glu) + 16 tRNA(Gly) + 3 tRNA(His) + 25 tRNA(Ile) + 24 tRNA(Leu) + 20 tRNA(Lys) + 4 tRNA(Met) + 10 tRNA(Phe) + 9 tRNA(Pro) + 12 tRNA(Ser) + 19 tRNA(Thr) + 6 tRNA(Tyr) + 17 tRNA(Val) + YMR226C_peptide | cytoplasm | - | - | -
r_YMR241W_peptide_translation | 1262 H2O + 631 ATP + 631 GTP + 23 Ala-tRNA(Ala) + 14 Arg-tRNA(Arg) + 18 Asn-tRNA(Asn) + 5 Asp-tRNA(Asp) + 3 Cys-tRNA(Cys) + 9 Gln-tRNA(Gln) + 16 Glu-tRNA(Glu) + 36 Gly-tRNA(Gly) + 3 His-tRNA(His) + 19 Ile-tRNA(Ile) + 24 Leu-tRNA(Leu) + 25 Lys-tRNA(Lys) + 10 Met-tRNA(Met) + 14 Phe-tRNA(Phe) + 11 Pro-tRNA(Pro) + 21 Ser-tRNA(Ser) + 24 Thr-tRNA(Thr) + 7 Trp-tRNA(Trp) + 8 Tyr-tRNA(Tyr) + 25 Val-tRNA(Val) → 1262 H+ + 1262 phosphate + 631 ADP + 631 GDP + 23 tRNA(Ala) + 14 tRNA(Arg) + 18 tRNA(Asn) + 5 tRNA(Asp) + 3 tRNA(Cys) + 9 tRNA(Gln) + 16 tRNA(Glu) + 36 tRNA(Gly) + 3 tRNA(His) + 19 tRNA(Ile) + 24 tRNA(Leu) + 25 tRNA(Lys) + 10 tRNA(Met) + 14 tRNA(Phe) + 11 tRNA(Pro) + 21 tRNA(Ser) + 24 tRNA(Thr) + 7 tRNA(Trp) + 8 tRNA(Tyr) + 25 tRNA(Val) + YMR241W_peptide | cytoplasm | - | - | -
r_YMR243C_peptide_translation | 1774 H2O + 887 ATP + 887 GTP + 36 Ala-tRNA(Ala) + 18 Arg-tRNA(Arg) + 22 Asn-tRNA(Asn) + 26 Asp-tRNA(Asp) + 5 Cys-tRNA(Cys) + 13 Gln-tRNA(Gln) + 19 Glu-tRNA(Glu) + 27 Gly-tRNA(Gly) + 25 His-tRNA(His) + 45 Ile-tRNA(Ile) + 45 Leu-tRNA(Leu) + 12 Lys-tRNA(Lys) + 7 Met-tRNA(Met) + 16 Phe-tRNA(Phe) + 17 Pro-tRNA(Pro) + 51 Ser-tRNA(Ser) + 17 Thr-tRNA(Thr) + 5 Trp-tRNA(Trp) + 9 Tyr-tRNA(Tyr) + 28 Val-tRNA(Val) → 1774 H+ + 1774 phosphate + 887 ADP + 887 GDP + 36 tRNA(Ala) + 18 tRNA(Arg) + 22 tRNA(Asn) + 26 tRNA(Asp) + 5 tRNA(Cys) + 13 tRNA(Gln) + 19 tRNA(Glu) + 27 tRNA(Gly) + 25 tRNA(His) + 45 tRNA(Ile) + 45 tRNA(Leu) + 12 tRNA(Lys) + 7 tRNA(Met) + 16 tRNA(Phe) + 17 tRNA(Pro) + 51 tRNA(Ser) + 17 tRNA(Thr) + 5 tRNA(Trp) + 9 tRNA(Tyr) + 28 tRNA(Val) + YMR243C_peptide | cytoplasm | - | - | -
r_YMR246W_peptide_translation | 2782 H2O + 1391 ATP + 1391 GTP + 47 Ala-tRNA(Ala) + 23 Arg-tRNA(Arg) + 32 Asn-tRNA(Asn) + 35 Asp-tRNA(Asp) + 12 Cys-tRNA(Cys) + 14 Gln-tRNA(Gln) + 53 Glu-tRNA(Glu) + 57 Gly-tRNA(Gly) + 14 His-tRNA(His) + 59 Ile-tRNA(Ile) + 58 Leu-tRNA(Leu) + 58 Lys-tRNA(Lys) + 15 Met-tRNA(Met) + 26 Phe-tRNA(Phe) + 32 Pro-tRNA(Pro) + 30 Ser-tRNA(Ser) + 44 Thr-tRNA(Thr) + 11 Trp-tRNA(Trp) + 25 Tyr-tRNA(Tyr) + 50 Val-tRNA(Val) → 2782 H+ + 2782 phosphate + 1391 ADP + 1391 GDP + 47 tRNA(Ala) + 23 tRNA(Arg) + 32 tRNA(Asn) + 35 tRNA(Asp) + 12 tRNA(Cys) + 14 tRNA(Gln) + 53 tRNA(Glu) + 57 tRNA(Gly) + 14 tRNA(His) + 59 tRNA(Ile) + 58 tRNA(Leu) + 58 tRNA(Lys) + 15 tRNA(Met) + 26 tRNA(Phe) + 32 tRNA(Pro) + 30 tRNA(Ser) + 44 tRNA(Thr) + 11 tRNA(Trp) + 25 tRNA(Tyr) + 50 tRNA(Val) + YMR246W_peptide | cytoplasm | - | - | -
r_YMR250W_peptide_translation | 2346 H2O + 1173 ATP + 1173 GTP + 34 Ala-tRNA(Ala) + 23 Arg-tRNA(Arg) + 29 Asn-tRNA(Asn) + 29 Asp-tRNA(Asp) + 8 Cys-tRNA(Cys) + 22 Gln-tRNA(Gln) + 44 Glu-tRNA(Glu) + 38 Gly-tRNA(Gly) + 25 His-tRNA(His) + 30 Ile-tRNA(Ile) + 60 Leu-tRNA(Leu) + 39 Lys-tRNA(Lys) + 15 Met-tRNA(Met) + 26 Phe-tRNA(Phe) + 29 Pro-tRNA(Pro) + 48 Ser-tRNA(Ser) + 28 Thr-tRNA(Thr) + 9 Trp-tRNA(Trp) + 17 Tyr-tRNA(Tyr) + 33 Val-tRNA(Val) → 2346 H+ + 2346 phosphate + 1173 ADP + 1173 GDP + 34 tRNA(Ala) + 23 tRNA(Arg) + 29 tRNA(Asn) + 29 tRNA(Asp) + 8 tRNA(Cys) + 22 tRNA(Gln) + 44 tRNA(Glu) + 38 tRNA(Gly) + 25 tRNA(His) + 30 tRNA(Ile) + 60 tRNA(Leu) + 39 tRNA(Lys) + 15 tRNA(Met) + 26 tRNA(Phe) + 29 tRNA(Pro) + 48 tRNA(Ser) + 28 tRNA(Thr) + 9 tRNA(Trp) + 17 tRNA(Tyr) + 33 tRNA(Val) + YMR250W_peptide | cytoplasm | - | - | -
r_YMR251W_peptide_translation | 1470 H2O + 735 ATP + 735 GTP + 23 Ala-tRNA(Ala) + 24 Arg-tRNA(Arg) + 20 Asn-tRNA(Asn) + 25 Asp-tRNA(Asp) + 5 Cys-tRNA(Cys) + 8 Gln-tRNA(Gln) + 23 Glu-tRNA(Glu) + 20 Gly-tRNA(Gly) + 11 His-tRNA(His) + 25 Ile-tRNA(Ile) + 28 Leu-tRNA(Leu) + 24 Lys-tRNA(Lys) + 3 Met-tRNA(Met) + 17 Phe-tRNA(Phe) + 20 Pro-tRNA(Pro) + 19 Ser-tRNA(Ser) + 23 Thr-tRNA(Thr) + 9 Trp-tRNA(Trp) + 20 Tyr-tRNA(Tyr) + 20 Val-tRNA(Val) → 1470 H+ + 1470 phosphate + 735 ADP + 735 GDP + 23 tRNA(Ala) + 24 tRNA(Arg) + 20 tRNA(Asn) + 25 tRNA(Asp) + 5 tRNA(Cys) + 8 tRNA(Gln) + 23 tRNA(Glu) + 20 tRNA(Gly) + 11 tRNA(His) + 25 tRNA(Ile) + 28 tRNA(Leu) + 24 tRNA(Lys) + 3 tRNA(Met) + 17 tRNA(Phe) + 20 tRNA(Pro) + 19 tRNA(Ser) + 23 tRNA(Thr) + 9 tRNA(Trp) + 20 tRNA(Tyr) + 20 tRNA(Val) + YMR251W_peptide | cytoplasm | - | - | -
r_YMR256C_peptide_translation | 246 H2O + 123 ATP + 123 GTP + 8 Ala-tRNA(Ala) + 3 Arg-tRNA(Arg) + 2 Asn-tRNA(Asn) + 3 Gln-tRNA(Gln) + Gly-tRNA(Gly) + His-tRNA(His) + 6 Ile-tRNA(Ile) + 6 Leu-tRNA(Leu) + 6 Lys-tRNA(Lys) + 2 Met-tRNA(Met) + 3 Phe-tRNA(Phe) + 5 Pro-tRNA(Pro) + 3 Ser-tRNA(Ser) + 2 Thr-tRNA(Thr) + 2 Trp-tRNA(Trp) + 4 Tyr-tRNA(Tyr) + 4 Val-tRNA(Val) → 246 H+ + 246 phosphate + 123 ADP + 123 GDP + 8 tRNA(Ala) + 3 tRNA(Arg) + 2 tRNA(Asn) + 3 tRNA(Gln) + tRNA(Gly) + tRNA(His) + 6 tRNA(Ile) + 6 tRNA(Leu) + 6 tRNA(Lys) + 2 tRNA(Met) + 3 tRNA(Phe) + 5 tRNA(Pro) + 3 tRNA(Ser) + 2 tRNA(Thr) + 2 tRNA(Trp) + 4 tRNA(Tyr) + 4 tRNA(Val) + YMR256C_peptide | cytoplasm | - | - | -
r_YMR261C_peptide_translation | 4222 H2O + 2111 ATP + 2111 GTP + 66 Ala-tRNA(Ala) + 43 Arg-tRNA(Arg) + 68 Asn-tRNA(Asn) + 57 Asp-tRNA(Asp) + 13 Cys-tRNA(Cys) + 40 Gln-tRNA(Gln) + 71 Glu-tRNA(Glu) + 40 Gly-tRNA(Gly) + 29 His-tRNA(His) + 68 Ile-tRNA(Ile) + 81 Leu-tRNA(Leu) + 67 Lys-tRNA(Lys) + 21 Met-tRNA(Met) + 50 Phe-tRNA(Phe) + 46 Pro-tRNA(Pro) + 122 Ser-tRNA(Ser) + 45 Thr-tRNA(Thr) + 13 Trp-tRNA(Trp) + 36 Tyr-tRNA(Tyr) + 79 Val-tRNA(Val) → 4222 H+ + 4222 phosphate + 2111 ADP + 2111 GDP + 66 tRNA(Ala) + 43 tRNA(Arg) + 68 tRNA(Asn) + 57 tRNA(Asp) + 13 tRNA(Cys) + 40 tRNA(Gln) + 71 tRNA(Glu) + 40 tRNA(Gly) + 29 tRNA(His) + 68 tRNA(Ile) + 81 tRNA(Leu) + 67 tRNA(Lys) + 21 tRNA(Met) + 50 tRNA(Phe) + 46 tRNA(Pro) + 122 tRNA(Ser) + 45 tRNA(Thr) + 13 tRNA(Trp) + 36 tRNA(Tyr) + 79 tRNA(Val) + YMR261C_peptide | cytoplasm | - | - | -
r_YMR267W_peptide_translation | 1246 H2O + 623 ATP + 623 GTP + 8 Ala-tRNA(Ala) + 11 Arg-tRNA(Arg) + 22 Asn-tRNA(Asn) + 19 Asp-tRNA(Asp) + 4 Cys-tRNA(Cys) + 12 Gln-tRNA(Gln) + 21 Glu-tRNA(Glu) + 19 Gly-tRNA(Gly) + 8 His-tRNA(His) + 23 Ile-tRNA(Ile) + 30 Leu-tRNA(Leu) + 29 Lys-tRNA(Lys) + 5 Met-tRNA(Met) + 12 Phe-tRNA(Phe) + 16 Pro-tRNA(Pro) + 19 Ser-tRNA(Ser) + 17 Thr-tRNA(Thr) + 6 Trp-tRNA(Trp) + 11 Tyr-tRNA(Tyr) + 19 Val-tRNA(Val) → 1246 H+ + 1246 phosphate + 623 ADP + 623 GDP + 8 tRNA(Ala) + 11 tRNA(Arg) + 22 tRNA(Asn) + 19 tRNA(Asp) + 4 tRNA(Cys) + 12 tRNA(Gln) + 21 tRNA(Glu) + 19 tRNA(Gly) + 8 tRNA(His) + 23 tRNA(Ile) + 30 tRNA(Leu) + 29 tRNA(Lys) + 5 tRNA(Met) + 12 tRNA(Phe) + 16 tRNA(Pro) + 19 tRNA(Ser) + 17 tRNA(Thr) + 6 tRNA(Trp) + 11 tRNA(Tyr) + 19 tRNA(Val) + YMR267W_peptide | cytoplasm | - | - | -
r_YMR271C_peptide_translation | 914 H2O + 457 ATP + 457 GTP + 21 Ala-tRNA(Ala) + 10 Arg-tRNA(Arg) + 9 Asn-tRNA(Asn) + 7 Asp-tRNA(Asp) + 3 Cys-tRNA(Cys) + 11 Gln-tRNA(Gln) + 15 Glu-tRNA(Glu) + 18 Gly-tRNA(Gly) + 2 His-tRNA(His) + 20 Ile-tRNA(Ile) + 20 Leu-tRNA(Leu) + 15 Lys-tRNA(Lys) + 4 Met-tRNA(Met) + 12 Phe-tRNA(Phe) + 6 Pro-tRNA(Pro) + 19 Ser-tRNA(Ser) + 11 Thr-tRNA(Thr) + 8 Tyr-tRNA(Tyr) + 17 Val-tRNA(Val) → 914 H+ + 914 phosphate + 457 ADP + 457 GDP + 21 tRNA(Ala) + 10 tRNA(Arg) + 9 tRNA(Asn) + 7 tRNA(Asp) + 3 tRNA(Cys) + 11 tRNA(Gln) + 15 tRNA(Glu) + 18 tRNA(Gly) + 2 tRNA(His) + 20 tRNA(Ile) + 20 tRNA(Leu) + 15 tRNA(Lys) + 4 tRNA(Met) + 12 tRNA(Phe) + 6 tRNA(Pro) + 19 tRNA(Ser) + 11 tRNA(Thr) + 8 tRNA(Tyr) + 17 tRNA(Val) + YMR271C_peptide | cytoplasm | - | - | -
r_YMR272C_peptide_translation | 1542 H2O + 771 ATP + 771 GTP + 22 Ala-tRNA(Ala) + 10 Arg-tRNA(Arg) + 13 Asn-tRNA(Asn) + 24 Asp-tRNA(Asp) + 7 Cys-tRNA(Cys) + 7 Gln-tRNA(Gln) + 23 Glu-tRNA(Glu) + 20 Gly-tRNA(Gly) + 21 His-tRNA(His) + 12 Ile-tRNA(Ile) + 46 Leu-tRNA(Leu) + 27 Lys-tRNA(Lys) + 10 Met-tRNA(Met) + 29 Phe-tRNA(Phe) + 18 Pro-tRNA(Pro) + 18 Ser-tRNA(Ser) + 21 Thr-tRNA(Thr) + 9 Trp-tRNA(Trp) + 24 Tyr-tRNA(Tyr) + 24 Val-tRNA(Val) → 1542 H+ + 1542 phosphate + 771 ADP + 771 GDP + 22 tRNA(Ala) + 10 tRNA(Arg) + 13 tRNA(Asn) + 24 tRNA(Asp) + 7 tRNA(Cys) + 7 tRNA(Gln) + 23 tRNA(Glu) + 20 tRNA(Gly) + 21 tRNA(His) + 12 tRNA(Ile) + 46 tRNA(Leu) + 27 tRNA(Lys) + 10 tRNA(Met) + 29 tRNA(Phe) + 18 tRNA(Pro) + 18 tRNA(Ser) + 21 tRNA(Thr) + 9 tRNA(Trp) + 24 tRNA(Tyr) + 24 tRNA(Val) + YMR272C_peptide | cytoplasm | - | - | -
r_YMR278W_peptide_translation | 2494 H2O + 1247 ATP + 1247 GTP + 38 Ala-tRNA(Ala) + 21 Arg-tRNA(Arg) + 32 Asn-tRNA(Asn) + 38 Asp-tRNA(Asp) + 6 Cys-tRNA(Cys) + 22 Gln-tRNA(Gln) + 43 Glu-tRNA(Glu) + 36 Gly-tRNA(Gly) + 19 His-tRNA(His) + 35 Ile-tRNA(Ile) + 50 Leu-tRNA(Leu) + 47 Lys-tRNA(Lys) + 18 Met-tRNA(Met) + 35 Phe-tRNA(Phe) + 35 Pro-tRNA(Pro) + 35 Ser-tRNA(Ser) + 30 Thr-tRNA(Thr) + 10 Trp-tRNA(Trp) + 28 Tyr-tRNA(Tyr) + 45 Val-tRNA(Val) → 2494 H+ + 2494 phosphate + 1247 ADP + 1247 GDP + 38 tRNA(Ala) + 21 tRNA(Arg) + 32 tRNA(Asn) + 38 tRNA(Asp) + 6 tRNA(Cys) + 22 tRNA(Gln) + 43 tRNA(Glu) + 36 tRNA(Gly) + 19 tRNA(His) + 35 tRNA(Ile) + 50 tRNA(Leu) + 47 tRNA(Lys) + 18 tRNA(Met) + 35 tRNA(Phe) + 35 tRNA(Pro) + 35 tRNA(Ser) + 30 tRNA(Thr) + 10 tRNA(Trp) + 28 tRNA(Tyr) + 45 tRNA(Val) + YMR278W_peptide | cytoplasm | - | - | -
r_YMR281W_peptide_translation | 1222 H2O + 611 ATP + 611 GTP + 18 Ala-tRNA(Ala) + 13 Arg-tRNA(Arg) + 22 Asn-tRNA(Asn) + 15 Asp-tRNA(Asp) + 2 Cys-tRNA(Cys) + 11 Gln-tRNA(Gln) + 13 Glu-tRNA(Glu) + 7 Gly-tRNA(Gly) + 10 His-tRNA(His) + 28 Ile-tRNA(Ile) + 29 Leu-tRNA(Leu) + 20 Lys-tRNA(Lys) + 8 Met-tRNA(Met) + 17 Phe-tRNA(Phe) + 12 Pro-tRNA(Pro) + 22 Ser-tRNA(Ser) + 14 Thr-tRNA(Thr) + 5 Trp-tRNA(Trp) + 17 Tyr-tRNA(Tyr) + 22 Val-tRNA(Val) → 1222 H+ + 1222 phosphate + 611 ADP + 611 GDP + 18 tRNA(Ala) + 13 tRNA(Arg) + 22 tRNA(Asn) + 15 tRNA(Asp) + 2 tRNA(Cys) + 11 tRNA(Gln) + 13 tRNA(Glu) + 7 tRNA(Gly) + 10 tRNA(His) + 28 tRNA(Ile) + 29 tRNA(Leu) + 20 tRNA(Lys) + 8 tRNA(Met) + 17 tRNA(Phe) + 12 tRNA(Pro) + 22 tRNA(Ser) + 14 tRNA(Thr) + 5 tRNA(Trp) + 17 tRNA(Tyr) + 22 tRNA(Val) + YMR281W_peptide | cytoplasm | - | - | -
r_YMR289W_peptide_translation | 1502 H2O + 751 ATP + 751 GTP + 14 Ala-tRNA(Ala) + 22 Arg-tRNA(Arg) + 21 Asn-tRNA(Asn) + 24 Asp-tRNA(Asp) + 8 Cys-tRNA(Cys) + 13 Gln-tRNA(Gln) + 26 Glu-tRNA(Glu) + 22 Gly-tRNA(Gly) + 5 His-tRNA(His) + 28 Ile-tRNA(Ile) + 37 Leu-tRNA(Leu) + 22 Lys-tRNA(Lys) + 14 Met-tRNA(Met) + 14 Phe-tRNA(Phe) + 12 Pro-tRNA(Pro) + 29 Ser-tRNA(Ser) + 23 Thr-tRNA(Thr) + 3 Trp-tRNA(Trp) + 15 Tyr-tRNA(Tyr) + 23 Val-tRNA(Val) → 1502 H+ + 1502 phosphate + 751 ADP + 751 GDP + 14 tRNA(Ala) + 22 tRNA(Arg) + 21 tRNA(Asn) + 24 tRNA(Asp) + 8 tRNA(Cys) + 13 tRNA(Gln) + 26 tRNA(Glu) + 22 tRNA(Gly) + 5 tRNA(His) + 28 tRNA(Ile) + 37 tRNA(Leu) + 22 tRNA(Lys) + 14 tRNA(Met) + 14 tRNA(Phe) + 12 tRNA(Pro) + 29 tRNA(Ser) + 23 tRNA(Thr) + 3 tRNA(Trp) + 15 tRNA(Tyr) + 23 tRNA(Val) + YMR289W_peptide | cytoplasm | - | - | -
r_YMR293C_peptide_translation | 1862 H2O + 931 ATP + 931 GTP + 20 Ala-tRNA(Ala) + 19 Arg-tRNA(Arg) + 23 Asn-tRNA(Asn) + 26 Asp-tRNA(Asp) + 6 Cys-tRNA(Cys) + 5 Gln-tRNA(Gln) + 24 Glu-tRNA(Glu) + 37 Gly-tRNA(Gly) + 7 His-tRNA(His) + 34 Ile-tRNA(Ile) + 50 Leu-tRNA(Leu) + 37 Lys-tRNA(Lys) + 8 Met-tRNA(Met) + 22 Phe-tRNA(Phe) + 27 Pro-tRNA(Pro) + 49 Ser-tRNA(Ser) + 23 Thr-tRNA(Thr) + 17 Tyr-tRNA(Tyr) + 31 Val-tRNA(Val) → 1862 H+ + 1862 phosphate + 931 ADP + 931 GDP + 20 tRNA(Ala) + 19 tRNA(Arg) + 23 tRNA(Asn) + 26 tRNA(Asp) + 6 tRNA(Cys) + 5 tRNA(Gln) + 24 tRNA(Glu) + 37 tRNA(Gly) + 7 tRNA(His) + 34 tRNA(Ile) + 50 tRNA(Leu) + 37 tRNA(Lys) + 8 tRNA(Met) + 22 tRNA(Phe) + 27 tRNA(Pro) + 49 tRNA(Ser) + 23 tRNA(Thr) + 17 tRNA(Tyr) + 31 tRNA(Val) + YMR293C_peptide | cytoplasm | - | - | -
r_YMR296C_peptide_translation | 2238 H2O + 1119 ATP + 1119 GTP + 36 Ala-tRNA(Ala) + 14 Arg-tRNA(Arg) + 29 Asn-tRNA(Asn) + 24 Asp-tRNA(Asp) + 12 Cys-tRNA(Cys) + 30 Gln-tRNA(Gln) + 33 Glu-tRNA(Glu) + 26 Gly-tRNA(Gly) + 12 His-tRNA(His) + 34 Ile-tRNA(Ile) + 58 Leu-tRNA(Leu) + 34 Lys-tRNA(Lys) + 11 Met-tRNA(Met) + 24 Phe-tRNA(Phe) + 30 Pro-tRNA(Pro) + 47 Ser-tRNA(Ser) + 38 Thr-tRNA(Thr) + 3 Trp-tRNA(Trp) + 24 Tyr-tRNA(Tyr) + 40 Val-tRNA(Val) → 2238 H+ + 2238 phosphate + 1119 ADP + 1119 GDP + 36 tRNA(Ala) + 14 tRNA(Arg) + 29 tRNA(Asn) + 24 tRNA(Asp) + 12 tRNA(Cys) + 30 tRNA(Gln) + 33 tRNA(Glu) + 26 tRNA(Gly) + 12 tRNA(His) + 34 tRNA(Ile) + 58 tRNA(Leu) + 34 tRNA(Lys) + 11 tRNA(Met) + 24 tRNA(Phe) + 30 tRNA(Pro) + 47 tRNA(Ser) + 38 tRNA(Thr) + 3 tRNA(Trp) + 24 tRNA(Tyr) + 40 tRNA(Val) + YMR296C_peptide | cytoplasm | - | - | -
r_YMR298W_peptide_translation | 606 H2O + 303 ATP + 303 GTP + 7 Ala-tRNA(Ala) + 6 Arg-tRNA(Arg) + 5 Asn-tRNA(Asn) + 8 Asp-tRNA(Asp) + 5 Cys-tRNA(Cys) + 3 Gln-tRNA(Gln) + 11 Glu-tRNA(Glu) + 8 Gly-tRNA(Gly) + 5 His-tRNA(His) + 14 Ile-tRNA(Ile) + 8 Leu-tRNA(Leu) + 11 Lys-tRNA(Lys) + 3 Met-tRNA(Met) + 6 Phe-tRNA(Phe) + 12 Pro-tRNA(Pro) + 9 Ser-tRNA(Ser) + 9 Thr-tRNA(Thr) + 2 Trp-tRNA(Trp) + 10 Tyr-tRNA(Tyr) + 9 Val-tRNA(Val) → 606 H+ + 606 phosphate + 303 ADP + 303 GDP + 7 tRNA(Ala) + 6 tRNA(Arg) + 5 tRNA(Asn) + 8 tRNA(Asp) + 5 tRNA(Cys) + 3 tRNA(Gln) + 11 tRNA(Glu) + 8 tRNA(Gly) + 5 tRNA(His) + 14 tRNA(Ile) + 8 tRNA(Leu) + 11 tRNA(Lys) + 3 tRNA(Met) + 6 tRNA(Phe) + 12 tRNA(Pro) + 9 tRNA(Ser) + 9 tRNA(Thr) + 2 tRNA(Trp) + 10 tRNA(Tyr) + 9 tRNA(Val) + YMR298W_peptide | cytoplasm | - | - | -
r_YMR300C_peptide_translation | 2046 H2O + 1023 ATP + 1023 GTP + 39 Ala-tRNA(Ala) + 31 Arg-tRNA(Arg) + 31 Asn-tRNA(Asn) + 31 Asp-tRNA(Asp) + 14 Cys-tRNA(Cys) + 12 Gln-tRNA(Gln) + 36 Glu-tRNA(Glu) + 41 Gly-tRNA(Gly) + 10 His-tRNA(His) + 32 Ile-tRNA(Ile) + 38 Leu-tRNA(Leu) + 29 Lys-tRNA(Lys) + 11 Met-tRNA(Met) + 20 Phe-tRNA(Phe) + 21 Pro-tRNA(Pro) + 28 Ser-tRNA(Ser) + 23 Thr-tRNA(Thr) + 25 Tyr-tRNA(Tyr) + 39 Val-tRNA(Val) → 2046 H+ + 2046 phosphate + 1023 ADP + 1023 GDP + 39 tRNA(Ala) + 31 tRNA(Arg) + 31 tRNA(Asn) + 31 tRNA(Asp) + 14 tRNA(Cys) + 12 tRNA(Gln) + 36 tRNA(Glu) + 41 tRNA(Gly) + 10 tRNA(His) + 32 tRNA(Ile) + 38 tRNA(Leu) + 29 tRNA(Lys) + 11 tRNA(Met) + 20 tRNA(Phe) + 21 tRNA(Pro) + 28 tRNA(Ser) + 23 tRNA(Thr) + 25 tRNA(Tyr) + 39 tRNA(Val) + YMR300C_peptide | cytoplasm | - | - | -
r_YMR301C_peptide_translation | 2766 H2O + 1383 ATP + 1383 GTP + 49 Ala-tRNA(Ala) + 40 Arg-tRNA(Arg) + 34 Asn-tRNA(Asn) + 35 Asp-tRNA(Asp) + 4 Cys-tRNA(Cys) + 27 Gln-tRNA(Gln) + 29 Glu-tRNA(Glu) + 41 Gly-tRNA(Gly) + 11 His-tRNA(His) + 56 Ile-tRNA(Ile) + 80 Leu-tRNA(Leu) + 47 Lys-tRNA(Lys) + 16 Met-tRNA(Met) + 37 Phe-tRNA(Phe) + 23 Pro-tRNA(Pro) + 44 Ser-tRNA(Ser) + 46 Thr-tRNA(Thr) + 8 Trp-tRNA(Trp) + 16 Tyr-tRNA(Tyr) + 48 Val-tRNA(Val) → 2766 H+ + 2766 phosphate + 1383 ADP + 1383 GDP + 49 tRNA(Ala) + 40 tRNA(Arg) + 34 tRNA(Asn) + 35 tRNA(Asp) + 4 tRNA(Cys) + 27 tRNA(Gln) + 29 tRNA(Glu) + 41 tRNA(Gly) + 11 tRNA(His) + 56 tRNA(Ile) + 80 tRNA(Leu) + 47 tRNA(Lys) + 16 tRNA(Met) + 37 tRNA(Phe) + 23 tRNA(Pro) + 44 tRNA(Ser) + 46 tRNA(Thr) + 8 tRNA(Trp) + 16 tRNA(Tyr) + 48 tRNA(Val) + YMR301C_peptide | cytoplasm | - | - | -